Drug metabolism - cytochrome P450 in Lacticaseibacillus rhamnosus
Subsystem of Lactobacillus rhamnosus strain Lrh8 (Tjmoutinho/Lactobacillus), a genome-scale metabolic model of Lacticaseibacillus rhamnosus. It holds 3 reactions and 2 genes.
The model file names no subsystems; reactions are grouped by the subsystem or pathway that their identifiers have in BiGG, VMH, KEGG or MetaCyc, so a group may be only a fragment of its pathway.

reaction | equation | compartment | EC | gene rule | PMID
4-hydroxy-5-phenyltetrahydro-1,3-oxazin-2-one:NAD+ oxidoreductase | NAD + 4-Hydroxy-5-phenyltetrahydro-1,3-oxazin-2-one <=> NADH + H+ + 5-Phenyl-1,3-oxazinane-2,4-dione | cytosol | 1.1.1.1 | 47715_._138_._peg_._1225 or 47715_._138_._peg_._2497 | -
alcophosphamide:NAD+ oxidoreductase | NADH + H+ + Aldophosphamide <=> NAD + Alcophosphamide | cytosol | 1.1.1.1 | 47715_._138_._peg_._1225 or 47715_._138_._peg_._2497 | -
2-phenyl-1,3-propanediol monocarbamate:NAD+ oxidoreductase | NAD + 2-Phenyl-1,3-propanediol monocarbamate <=> NADH + H+ + 3-Carbamoyl-2-phenylpropionaldehyde | cytosol | 1.1.1.1 | 47715_._138_._peg_._1225 or 47715_._138_._peg_._2497 | -

Genes: 47715_._138_._peg_._1225, 47715_._138_._peg_._2497